Path2Models BMID000000142197: Arginine and proline metabolism
Organism: Helicobacter pylori OK113
29 reactions and 15 genes.
The model assigns no subsystems; reactions are grouped by the KEGG pathway of their KEGG reaction, so a group may be only a fragment of its pathway. Arrows are two-way because the pipeline did not curate directions.

1. L-Glutamate:ammonia ligase (ADP-forming) (MNXR32767_i), EC 6.3.1.2
   H(+) + L-glutamine zwitterion + ADP + phosphate <=> NH4(+) + ATP + L-glutamate  (intracellular)
   Genes: HPOK113_0494

2. L-Glutamate:NADP+ oxidoreductase (deaminating) (MNXR33333_i), EC 1.4.1.13, 1.4.1.2, 1.4.1.3, 1.4.1.4
   H2O + NADP(+) + L-glutamate <=> H(+) + NH4(+) + 2-oxoglutarate + NADPH  (intracellular)
   Genes: HPOK113_1035 or HPOK113_0685

3. L-erythro-4-hydroxyglutamate:2-oxoglutarate aminotransferase (MNXR59766_i), EC 2.6.1.1, 2.6.1.23
   2-oxoglutarate + 4-hydroxy-L-glutamate(1-) <=> L-glutamate + D-4-hydroxy-2-oxoglutarate  (intracellular)
   Genes: HPOK113_0685

4. D-4-Hydroxy-2-oxoglutarate glyoxylate-lyase (MNXR56317_i), EC 4.1.1.3, 4.1.2.14, 4.1.3.16
   pyruvate + glyoxylate <=> D-4-hydroxy-2-oxoglutarate  (intracellular)
   Genes: HPOK113_1059

5. D-Aspartate:2-oxoglutarate aminotransferase (MNXR59767_i), EC 2.6.1.21
   4-hydroxy-L-glutamate(1-) + oxaloacetate <=> D-4-hydroxy-2-oxoglutarate + D-aspartate(1-)  (intracellular)
   Genes: HPOK113_0685

6. (S)-1-pyrroline-5-carboxylate:NAD+ oxidoreductase (MNXR32068_i), EC 1.5.1.-, 1.5.1.12
   2 H2O + (S)-1-pyrroline-5-carboxylate + NAD(+) <=> H(+) + NADH(2-) + L-glutamate  (intracellular)
   Genes: HPOK113_0063

7. (S)-1-pyrroline-5-carboxylate:NADP+ oxidoreductase (MNXR32829_i), EC 1.5.1.12
   2 H2O + (S)-1-pyrroline-5-carboxylate + NADP(+) <=> H(+) + NADPH + L-glutamate  (intracellular)
   Genes: HPOK113_0063

8. L-Glutamate 5-semialdehyde:NAD+ oxidoreductase (MNXR32297_i), EC 1.5.1.12
   H2O + L-glutamic 5-semialdehyde zwitterion + NAD(+) <=> 2 H(+) + NADH(2-) + L-glutamate  (intracellular)
   Genes: HPOK113_0063

9. L-glutamate:NAD+ oxidoreductase (deaminating) (MNXR32818_i), EC 1.4.1.2, 1.4.1.3, 1.4.1.4
   H2O + NAD(+) + L-glutamate <=> H(+) + NADH(2-) + NH4(+) + 2-oxoglutarate  (intracellular)
   Genes: HPOK113_1035 or HPOK113_0685

10. L-Proline:NAD+ 5-oxidoreductase (MNXR4062_i), EC 1.5.1.2, 1.5.99.8
   H(+) + H(+) + NADH(2-) + (S)-1-pyrroline-5-carboxylate <=> L-proline + NAD(+)  (intracellular)
   Genes: HPOK113_1118 or HPOK113_0063

11. trans-4-Hydroxy-L-proline:NAD+ 5-oxidoreductase (MNXR3011_i), EC 1.5.1.12, 1.5.1.2
   H(+) + H(+) + NADH(2-) + 1-pyrroline-3-hydroxy-5-carboxylate <=> NAD(+) + trans-4-hydroxy-L-proline zwitterion  (intracellular)
   Genes: HPOK113_1118

12. trans-4-Hydroxy-L-proline:NADP+ 5-oxidoreductase (MNXR3012_i), EC 1.5.1.12, 1.5.1.2
   H(+) + H(+) + NADPH + 1-pyrroline-3-hydroxy-5-carboxylate <=> NADP(+) + trans-4-hydroxy-L-proline zwitterion  (intracellular)
   Genes: HPOK113_1118

13. trans-4-Hydroxy-L-proline:(acceptor) oxidoreductase (MNXR59472_i), EC 1.5.-.-, 1.5.1.12, 1.5.99.8
   H(+) + FADH2 + 1-pyrroline-3-hydroxy-5-carboxylate <=> trans-4-hydroxy-L-proline zwitterion + FAD  (intracellular)
   Genes: HPOK113_1118

14. L-Proline:NADP+ 5-oxidoreductase (MNXR55820_i), EC 1.5.1.2
   2 H(+) + (S)-1-pyrroline-5-carboxylate + NADPH <=> L-proline + NADP(+)  (intracellular)
   Genes: HPOK113_1118 or HPOK113_0063

15. L-1-Pyrroline-3-hydroxy-5-carboxylate:NADP+ oxidoreductase (MNXR26535_i), EC 1.5.1.12
   2 H2O + NADP(+) + 1-pyrroline-3-hydroxy-5-carboxylate <=> H(+) + 4-hydroxy-L-glutamate(1-) + NADPH  (intracellular)
   Genes: HPOK113_0063

16. L-1-Pyrroline-3-hydroxy-5-carboxylate:NAD+ oxidoreductase (MNXR26532_i), EC 1.5.1.-, 1.5.1.12
   2 H2O + NAD(+) + 1-pyrroline-3-hydroxy-5-carboxylate <=> H(+) + NADH(2-) + 4-hydroxy-L-glutamate(1-)  (intracellular)
   Genes: HPOK113_0063

17. L-erythro-4-Hydroxyglutamate:NAD+ oxidoreductase (MNXR54919_i), EC 1.5.1.12, 1.5.99.8
   H2O + L-4-hydroxyglutamate semialdehyde + NAD(+) <=> 2 H(+) + NADH(2-) + 4-hydroxy-L-glutamate(1-)  (intracellular)
   Genes: HPOK113_0063

18. L-proline:(acceptor) oxidoreductase (MNXR56693_i), EC 1.5.99.8
   H(+) + AH2 + (S)-1-pyrroline-5-carboxylate <=> L-proline + an oxidized electron acceptor  (intracellular)
   Genes: HPOK113_0063 or HPOK113_1118

19. Urea amidohydrolase (MNXR5297_i), EC 3.5.1.5
   2 H(+) + urea + H2O <=> CO(2) + 2 NH4(+)  (intracellular)
   Genes: HPOK113_0082 or HPOK113_0083

20. L-arginine carboxy-lyase (agmatine-forming) (MNXR778_i), EC 4.1.1.19
   H(+) + L-argininium(1+) <=> CO(2) + agmatinium(2+)  (intracellular)
   Genes: HPOK113_0995

21. N-Carbamoylputrescine amidohydrolase (MNXR6619_i), EC 3.5.1.53
   2 H(+) + N-carbamoylputrescinium(1+) + H2O <=> putrescine + CO(2) + NH4(+)  (intracellular)
   Genes: HPOK113_0767

22. carboxyspermidine carboxy-lyase (spermidine-forming) (MNXR61034_i), EC 4.1.1.-, 4.1.1.96
   H(+) + carboxyspermidine <=> spermidine(3+) + CO(2)  (intracellular)
   Genes: HPOK113_0018

23. carboxynorspermidine carboxy-lyase (norspermidine-forming) (MNXR61035_i), EC 4.1.1.-, 4.1.1.96
   H(+) + carboxynorspermidine <=> CO(2) + bis(3-azaniumylpropyl)azanium  (intracellular)
   Genes: HPOK113_0018

24. S-adenosylmethioninamine:putrescine 3-aminopropyltransferase (MNXR4892_i), EC 2.5.1.16
   H(+) + spermidine(3+) + 5'-S-methyl-5'-thioadenosine <=> putrescine + S-adenosylmethioninaminium  (intracellular)
   Genes: HPOK113_0846

25. S-adenosylmethioninamine:spermidine 3-aminopropyltransferase (MNXR4895_i), EC 2.5.1.16, 2.5.1.22
   H(+) + 5'-S-methyl-5'-thioadenosine + spermine(4+) <=> spermidine(3+) + S-adenosylmethioninaminium  (intracellular)
   Genes: HPOK113_0846

26. 4-Guanidinobutanamide amidohydrolase (MNXR55041_i), EC 3.5.1.4
   H2O + 4-guanidiniumylbutanamide(1+) <=> 4-guanidinobutanoic acid zwitterion + NH4(+)  (intracellular)
   Genes: HPOK113_0303

27. L-Glutamine amidohydrolase (MNXR32746_i), EC 1.4.1.13, 1.4.7.1, 3.5.1.2, 3.5.1.38, 4.3.3.6, 6.3.5.4, 6.3.5.5
   H2O + L-glutamine zwitterion <=> NH4(+) + L-glutamate  (intracellular)
   Genes: HPOK113_0494

28. L-Arginine amidinohydrolase (MNXR780_i), EC 3.5.3.1
   H2O + L-argininium(1+) <=> L-ornithinium(1+) + urea  (intracellular)
   Genes: HPOK113_1455

29. N-Methylimidazolidine-2,4-dione amidohydrolase (ATP-hydrolysing) (MNXR6117_i), EC 3.5.2.14
   2 H(+) + N-carbamoylsarcosinate + ADP + phosphate <=> N-methylhydantoin + 2 H2O + ATP  (intracellular)
   Genes: HPOK113_0707

Genes: HPOK113_0082, HPOK113_0083, HPOK113_1035, HPOK113_0685, HPOK113_0494, HPOK113_0063, HPOK113_0846, HPOK113_1455, HPOK113_1118, HPOK113_1059, HPOK113_0707, HPOK113_0303, HPOK113_0995, HPOK113_0767, HPOK113_0018